SRR9219846.asm1 (Gibbons-Lab/2021_microbiome_course_data): Membrane Lipid Metabolism
Organism: an organism or community that the file does not name
57 reactions and 23 genes.
The model file names no subsystems; reactions are grouped by the subsystem or pathway that their identifiers have in BiGG, VMH, KEGG or MetaCyc, so a group may be only a fragment of its pathway.

1. Acyl-CoA dehydrogenase (octadecanoyl-CoA)
   Flavin adenine dinucleotide oxidized + Stearoyl-CoA (n-C18:0CoA) ⇌ Flavin adenine dinucleotide reduced + Trans-Octadec-2-enoyl-CoA  (cytosol)
   Genes: k141_214_80 or k141_295_72

2. 3-cis-2-trans-enoyl-CoA isomerase, EC 5.3.3.8
   Octadecenoyl-CoA (n-C18:1CoA) ⇌ Trans-Octadec-2-enoyl-CoA  (cytosol)
   Genes: k141_25_6 or k141_277_68 or k141_295_75 or k141_99_91

3. 3-hydroxyacyl-CoA dehydratase (3-hydroxyoctadecanoyl-CoA), EC 4.2.1.134, 4.2.1.17
   (S)-3-Hydroxyoctadecanoyl-CoA ⇌ H2O + Trans-Octadec-2-enoyl-CoA  (cytosol)
   Genes: k141_25_6 or k141_277_68 or k141_295_75 or k141_65_12 or k141_99_91

4. 3-cis-2-trans-enoyl-CoA isomerase, EC 5.3.3.8
   Tetradecenoyl-CoA (n-C14:1CoA) ⇌ Trans-Tetradec-2-enoyl-CoA  (cytosol)
   Genes: k141_25_6 or k141_277_68 or k141_295_75 or k141_99_91

5. Acyl-CoA dehydrogenase (tetradecanoyl-CoA), EC 1.3.3.6, 1.3.8.7, 1.3.8.8, 1.3.8.9, 1.3.99.-, 1.3.99.3
   Flavin adenine dinucleotide oxidized + Tetradecanoyl-CoA (n-C14:0CoA) ⇌ Flavin adenine dinucleotide reduced + Trans-Tetradec-2-enoyl-CoA  (cytosol)
   Genes: k141_214_80 or k141_295_72

6. 3-hydroxyacyl-CoA dehydratase (3-hydroxytetradecanoyl-CoA), EC 4.2.1.17, 4.2.1.74
   (S)-3-Hydroxytetradecanoyl-CoA ⇌ H2O + Trans-Tetradec-2-enoyl-CoA  (cytosol)
   Genes: k141_146_5 or k141_25_6 or k141_277_68 or k141_295_75 or k141_65_12 or k141_99_91

7. 3-cis-2-trans-enoyl-CoA isomerase, EC 5.3.3.8
   Hexadecenoyl-CoA (n-C16:1CoA) ⇌ Trans-Hexadec-2-enoyl-CoA  (cytosol)
   Genes: k141_25_6 or k141_277_68 or k141_295_75 or k141_99_91

8. Acyl-CoA dehydrogenase (hexadecanoyl-CoA), EC 1.3.3.6, 1.3.8.7, 1.3.8.8, 1.3.8.9, 1.3.99.-, 1.3.99.3
   Flavin adenine dinucleotide oxidized + Palmitoyl-CoA (n-C16:0CoA) ⇌ Flavin adenine dinucleotide reduced + Trans-Hexadec-2-enoyl-CoA  (cytosol)
   Genes: k141_214_80 or k141_295_72

9. 3-hydroxyacyl-CoA dehydratase (3-hydroxyhexadecanoyl-CoA), EC 4.2.1.17, 4.2.1.74
   (S)-3-Hydroxyhexadecanoyl-CoA ⇌ H2O + Trans-Hexadec-2-enoyl-CoA  (cytosol)
   Genes: k141_146_5 or k141_25_6 or k141_277_68 or k141_295_75 or k141_65_12 or k141_99_91

10. 3-ketoacyl-CoA thiolase
   3-Oxododecanoyl-CoA + Coenzyme A → Acetyl-CoA + Decanoyl-CoA (n-C10:0CoA)  (cytosol)
   Genes: k141_123_35 or k141_65_13 or k141_99_90

11. Acetyl-CoA C-acetyltransferase, EC 2.3.1.9
   2 Acetyl-CoA ⇌ Acetoacetyl-CoA + Coenzyme A  (cytosol)
   Genes: k141_123_35 or k141_65_13 or k141_90_69 or k141_99_90

12. 3-hydroxyacyl-CoA dehydrogenase (acetoacetyl-CoA), EC 1.1.1.35
   Acetoacetyl-CoA + H+ + Nicotinamide adenine dinucleotide - reduced ⇌ (S)-3-Hydroxybutanoyl-CoA + Nicotinamide adenine dinucleotide  (cytosol)
   Genes: k141_26_1 or k141_65_12 or k141_99_91

13. 3-hydroxyacyl-CoA dehydratase (3-hydroxybutanoyl-CoA), EC 4.2.1.150, 4.2.1.17, 4.2.1.55
   (S)-3-Hydroxybutanoyl-CoA ⇌ Crotonoyl-CoA + H2O  (cytosol)
   Genes: k141_25_6 or k141_277_68 or k141_295_75 or k141_65_12 or k141_99_91

14. Acyl-CoA dehydrogenase (butanoyl-CoA)
   Crotonoyl-CoA + Flavin adenine dinucleotide reduced → Butanoyl-CoA + Flavin adenine dinucleotide oxidized  (cytosol)
   Genes: k141_133_3 or k141_258_1

15. Acetyl-CoA C-acyltransferase (butanoyl-CoA) (r), EC 2.3.1.16, 2.3.1.9
   Acetyl-CoA + Butanoyl-CoA ⇌ 3-Oxohexanoyl-CoA + Coenzyme A  (cytosol)
   Genes: k141_123_35 or k141_65_13 or k141_90_69 or k141_99_90

16. 3-ketoacyl-CoA thiolase
   3-Oxohexanoyl-CoA + Coenzyme A → Acetyl-CoA + Butanoyl-CoA  (cytosol)
   Genes: k141_123_35 or k141_65_13 or k141_99_90

17. Acetyl-CoA C-acyltransferase (hexanoyl-CoA) (r), EC 2.3.1.9
   Acetyl-CoA + Hexanoyl-CoA (n-C6:0CoA) ⇌ 3-Oxooctanoyl-CoA + Coenzyme A  (cytosol)
   Genes: k141_123_35 or k141_65_13 or k141_90_69 or k141_99_90

18. 3-ketoacyl-CoA thiolase
   3-Oxooctanoyl-CoA + Coenzyme A → Acetyl-CoA + Hexanoyl-CoA (n-C6:0CoA)  (cytosol)
   Genes: k141_123_35 or k141_65_13 or k141_99_90

19. Acetyl-CoA C-acyltransferase (octanoyl-CoA) (r), EC 2.3.1.16, 2.3.1.9
   Acetyl-CoA + Octanoyl-CoA (n-C8:0CoA) ⇌ 3-Oxodecanoyl-CoA + Coenzyme A  (cytosol)
   Genes: k141_123_35 or k141_65_13 or k141_90_69 or k141_99_90

20. 3-ketoacyl-CoA thiolase
   3-Oxodecanoyl-CoA + Coenzyme A → Acetyl-CoA + Octanoyl-CoA (n-C8:0CoA)  (cytosol)
   Genes: k141_123_35 or k141_65_13 or k141_99_90

21. Acetyl-CoA C-acyltransferase (decanoyl-CoA) (r), EC 2.3.1.9
   Acetyl-CoA + Decanoyl-CoA (n-C10:0CoA) ⇌ 3-Oxododecanoyl-CoA + Coenzyme A  (cytosol)
   Genes: k141_123_35 or k141_65_13 or k141_90_69 or k141_99_90

22. 3-hydroxyacyl-CoA dehydrogenase (3-oxododecanoyl-CoA), EC 1.1.1.211, 1.1.1.35
   3-Oxododecanoyl-CoA + H+ + Nicotinamide adenine dinucleotide - reduced ⇌ (S)-3-Hydroxydodecanoyl-CoA + Nicotinamide adenine dinucleotide  (cytosol)
   Genes: k141_65_12 or k141_99_91

23. 3-hydroxyacyl-CoA dehydratase (3-hydroxydodecanoyl-CoA), EC 4.2.1.17, 4.2.1.74
   (S)-3-Hydroxydodecanoyl-CoA ⇌ Trans-Dodec-2-enoyl-CoA + H2O  (cytosol)
   Genes: k141_25_6 or k141_277_68 or k141_295_75 or k141_65_12 or k141_99_91

24. Acyl-CoA dehydrogenase (dodecanoyl-CoA), EC 1.3.3.6, 1.3.8.7, 1.3.8.8, 1.3.99.-, 1.3.99.3
   Dodecanoyl-CoA (n-C12:0CoA) + Flavin adenine dinucleotide oxidized ⇌ Trans-Dodec-2-enoyl-CoA + Flavin adenine dinucleotide reduced  (cytosol)
   Genes: k141_214_80 or k141_295_72

25. 3-hydroxyacyl-CoA dehydrogenase (3-oxododecanoyl-CoA), EC 1.1.1.211, 1.1.1.35
   (S)-3-Hydroxydodecanoyl-CoA + Nicotinamide adenine dinucleotide → 3-Oxododecanoyl-CoA + H+ + Nicotinamide adenine dinucleotide - reduced  (cytosol)
   Genes: k141_65_12 or k141_99_91

26. Acetyl-CoA C-acyltransferase (dodecanoyl-CoA) (r), EC 2.3.1.16, 2.3.1.9
   Acetyl-CoA + Dodecanoyl-CoA (n-C12:0CoA) ⇌ 3-Oxotetradecanoyl-CoA + Coenzyme A  (cytosol)
   Genes: k141_123_35 or k141_65_13 or k141_90_69 or k141_99_90

27. 3-ketoacyl-CoA thiolase
   3-Oxotetradecanoyl-CoA + Coenzyme A → Acetyl-CoA + Dodecanoyl-CoA (n-C12:0CoA)  (cytosol)
   Genes: k141_123_35 or k141_65_13 or k141_99_90

28. Acetyl-CoA C-acyltransferase (tetradecanoyl-CoA) (r), EC 2.3.1.155, 2.3.1.16, 2.3.1.9
   Acetyl-CoA + Tetradecanoyl-CoA (n-C14:0CoA) ⇌ 3-Oxohexadecanoyl-CoA + Coenzyme A  (cytosol)
   Genes: k141_123_35 or k141_65_13 or k141_90_69 or k141_99_90

29. 3-ketoacyl-CoA thiolase
   3-Oxohexadecanoyl-CoA + Coenzyme A → Acetyl-CoA + Tetradecanoyl-CoA (n-C14:0CoA)  (cytosol)
   Genes: k141_123_35 or k141_65_13 or k141_99_90

30. Acetyl-CoA acyltransferase (hexadecanoyl-CoA), (r)
   3-Oxooctadecanoyl-CoA + Coenzyme A ⇌ Acetyl-CoA + Palmitoyl-CoA (n-C16:0CoA)  (cytosol)
   Genes: k141_123_35 or k141_65_13 or k141_90_69 or k141_99_90

31. Acetyl-CoA carboxylase, EC 6.4.1.2
   Acetyl-CoA + ATP + Bicarbonate → ADP + H+ + Malonyl CoA + Phosphate  (cytosol)
   Genes: k141_130_19 or k141_130_20 or k141_277_15 or k141_29_51 or (k141_130_19 and k141_130_20) or (k141_130_19 and k141_277_15) or (k141_130_19 and k141_29_51) or (k141_130_19 and k141_130_20 and k141_277_15 and k141_29_51)

32. Malonyl-CoA-ACP transacylase, EC 2.3.1.-, 2.3.1.0, 2.3.1.39, 2.3.1.85, 2.3.1.86
   Acyl carrier protein + Malonyl CoA ⇌ Coenzyme A + Malonyl-[acyl-carrier protein]  (cytosol)
   Genes: k141_17_22 or k141_251_52 or (k141_251_50 and k141_251_52)

33. Acetyl-CoA:oxalate CoA-transferase
   Acetyl-CoA + Oxalate ⇌ Acetate + Oxalyl-CoA  (cytosol)
   Genes: k141_139_5

34. Acetyl-CoA C-acyltransferase (3-oxovaleryl-CoA)
   Acetyl-CoA + Propanoyl-CoA ⇌ 3-Ocopentanoyl-CoA + Coenzyme A  (cytosol)
   Genes: k141_123_35 or k141_90_69 or k141_99_90

35. 3-hydroxyacyl-CoA dehydrogenase (3-hydroxyacyl-CoA dehydrogenase (3-oxovaleryl-CoA))
   3-Ocopentanoyl-CoA + H+ + Nicotinamide adenine dinucleotide - reduced ⇌ 3-Hydroxypentoyl-CoA + Nicotinamide adenine dinucleotide  (cytosol)
   Genes: k141_99_91

36. 3-hydroxyacyl-CoA dehydratase (3-hydroxypentanoyl-CoA)
   3-Hydroxypentoyl-CoA ⇌ H2O + Pent-2-enoyl-CoA  (cytosol)
   Genes: k141_25_6 or k141_277_68 or k141_295_75 or k141_99_91

37. 3-hydroxyacyl-CoA dehydrogenase (3-oxohexadecanoyl-CoA), EC 1.1.1.211, 1.1.1.35
   3-Oxohexadecanoyl-CoA + H+ + Nicotinamide adenine dinucleotide - reduced ⇌ (S)-3-Hydroxyhexadecanoyl-CoA + Nicotinamide adenine dinucleotide  (cytosol)
   Genes: k141_65_12 or k141_99_91

38. 3-hydroxyacyl-CoA dehydrogenase (3-oxohexadecanoyl-CoA), EC 1.1.1.211, 1.1.1.35
   (S)-3-Hydroxyhexadecanoyl-CoA + Nicotinamide adenine dinucleotide → 3-Oxohexadecanoyl-CoA + H+ + Nicotinamide adenine dinucleotide - reduced  (cytosol)
   Genes: k141_65_12 or k141_99_91

39. 3-hydroxyacyl-CoA dehydrogenase (3-oxotetradecanoyl-CoA), EC 1.1.1.211, 1.1.1.35
   3-Oxotetradecanoyl-CoA + H+ + Nicotinamide adenine dinucleotide - reduced ⇌ (S)-3-Hydroxytetradecanoyl-CoA + Nicotinamide adenine dinucleotide  (cytosol)
   Genes: k141_65_12 or k141_99_91

40. 3-hydroxyacyl-CoA dehydrogenase (3-oxotetradecanoyl-CoA), EC 1.1.1.211, 1.1.1.35
   (S)-3-Hydroxytetradecanoyl-CoA + Nicotinamide adenine dinucleotide → 3-Oxotetradecanoyl-CoA + H+ + Nicotinamide adenine dinucleotide - reduced  (cytosol)
   Genes: k141_65_12 or k141_99_91

41. Acyl-CoA dehydrogenase (octanoyl-CoA), EC 1.3.3.6, 1.3.8.7, 1.3.8.8, 1.3.99.-, 1.3.99.3
   Flavin adenine dinucleotide oxidized + Octanoyl-CoA (n-C8:0CoA) ⇌ Flavin adenine dinucleotide reduced + Trans-Oct-2-enoyl-CoA  (cytosol)
   Genes: k141_214_80 or k141_295_72

42. 3-hydroxyacyl-CoA dehydratase (3-hydroxyoctanoyl-CoA), EC 4.2.1.17, 4.2.1.74
   (S)-3-Hydroxyoctanoyl-CoA ⇌ H2O + Trans-Oct-2-enoyl-CoA  (cytosol)
   Genes: k141_146_5 or k141_25_6 or k141_277_68 or k141_295_75 or k141_65_12 or k141_99_91

43. 3-hydroxyacyl-CoA dehydrogenase (3-oxodecanoyl-CoA), EC 1.1.1.211, 1.1.1.35
   3-Oxodecanoyl-CoA + H+ + Nicotinamide adenine dinucleotide - reduced ⇌ (S)-3-Hydroxydecanoyl-CoA + Nicotinamide adenine dinucleotide  (cytosol)
   Genes: k141_65_12 or k141_99_91

44. 3-hydroxyacyl-CoA dehydratase (3-hydroxydecanoyl-CoA), EC 4.2.1.17, 4.2.1.74
   (S)-3-Hydroxydecanoyl-CoA ⇌ Trans-Dec-2-enoyl-CoA + H2O  (cytosol)
   Genes: k141_146_5 or k141_25_6 or k141_277_68 or k141_295_75 or k141_65_12 or k141_99_91

45. Acyl-CoA dehydrogenase (decanoyl-CoA), EC 1.3.99.3
   Decanoyl-CoA (n-C10:0CoA) + Flavin adenine dinucleotide oxidized ⇌ Trans-Dec-2-enoyl-CoA + Flavin adenine dinucleotide reduced  (cytosol)
   Genes: k141_214_80 or k141_295_72

46. 3-hydroxyacyl-CoA dehydrogenase (3-oxodecanoyl-CoA), EC 1.1.1.211, 1.1.1.35
   (S)-3-Hydroxydecanoyl-CoA + Nicotinamide adenine dinucleotide → 3-Oxodecanoyl-CoA + H+ + Nicotinamide adenine dinucleotide - reduced  (cytosol)
   Genes: k141_65_12 or k141_99_91

47. Acyl-CoA dehydrogenase (hexanoyl-CoA), EC 1.3.99.3
   Flavin adenine dinucleotide oxidized + Hexanoyl-CoA (n-C6:0CoA) ⇌ Flavin adenine dinucleotide reduced + Trans-Hex-2-enoyl-CoA  (cytosol)
   Genes: k141_214_80 or k141_295_72

48. 3-hydroxyacyl-CoA dehydratase (3-hydroxyhexanoyl-CoA), EC 4.2.1.17, 4.2.1.74
   (S)-3-Hydroxyhexanoyl-CoA ⇌ H2O + Trans-Hex-2-enoyl-CoA  (cytosol)
   Genes: k141_146_5 or k141_25_6 or k141_277_68 or k141_295_75 or k141_65_12 or k141_99_91

49. 3-hydroxyacyl-CoA dehydrogenase (3-oxooctanoyl-CoA), EC 1.1.1.211, 1.1.1.35
   3-Oxooctanoyl-CoA + H+ + Nicotinamide adenine dinucleotide - reduced ⇌ (S)-3-Hydroxyoctanoyl-CoA + Nicotinamide adenine dinucleotide  (cytosol)
   Genes: k141_65_12 or k141_99_91

50. 3-hydroxyacyl-CoA dehydrogenase (3-oxooctanoyl-CoA), EC 1.1.1.211, 1.1.1.35
   (S)-3-Hydroxyoctanoyl-CoA + Nicotinamide adenine dinucleotide → 3-Oxooctanoyl-CoA + H+ + Nicotinamide adenine dinucleotide - reduced  (cytosol)
   Genes: k141_65_12 or k141_99_91

51. Acyl-CoA dehydrogenase (butanoyl-CoA), EC 1.3.3.6, 1.3.8.1, 1.3.8.7, 1.3.99.-, 1.3.99.3
   Butanoyl-CoA + Flavin adenine dinucleotide oxidized → Crotonoyl-CoA + Flavin adenine dinucleotide reduced  (cytosol)
   Genes: k141_214_80 or k141_295_72

52. 3-hydroxyacyl-CoA dehydrogenase (3-oxohexanoyl-CoA), EC 1.1.1.211, 1.1.1.35
   3-Oxohexanoyl-CoA + H+ + Nicotinamide adenine dinucleotide - reduced ⇌ (S)-3-Hydroxyhexanoyl-CoA + Nicotinamide adenine dinucleotide  (cytosol)
   Genes: k141_65_12 or k141_99_91

53. 3-hydroxyacyl-CoA dehydrogenase (3-oxohexanoyl-CoA), EC 1.1.1.211, 1.1.1.35
   (S)-3-Hydroxyhexanoyl-CoA + Nicotinamide adenine dinucleotide → 3-Oxohexanoyl-CoA + H+ + Nicotinamide adenine dinucleotide - reduced  (cytosol)
   Genes: k141_65_12 or k141_99_91

54. 3-hydroxyacyl-CoA dehydrogenase (acetoacetyl-CoA), EC 1.1.1.35
   (S)-3-Hydroxybutanoyl-CoA + Nicotinamide adenine dinucleotide → Acetoacetyl-CoA + H+ + Nicotinamide adenine dinucleotide - reduced  (cytosol)
   Genes: k141_65_12 or k141_99_91

55. 3-ketoacyl-CoA thiolase, EC 2.3.1.9
   Acetoacetyl-CoA + Coenzyme A → 2 Acetyl-CoA  (cytosol)
   Genes: k141_123_35 or k141_65_13 or k141_99_90

56. 3-hydroxyacyl-CoA dehydrogenase (3-oxooctadecanoyl-CoA), peroxisomal, EC 1.1.1.35
   3-Oxooctadecanoyl-CoA + H+ + Nicotinamide adenine dinucleotide - reduced ⇌ (S)-3-Hydroxyoctadecanoyl-CoA + Nicotinamide adenine dinucleotide  (cytosol)
   Genes: k141_65_12 or k141_99_91

57. 3-hydroxyacyl-CoA dehydrogenase (3-oxooctadecanoyl-CoA), EC 1.1.1.35
   (S)-3-Hydroxyoctadecanoyl-CoA + Nicotinamide adenine dinucleotide → 3-Oxooctadecanoyl-CoA + H+ + Nicotinamide adenine dinucleotide - reduced  (cytosol)
   Genes: k141_295_75 or k141_65_12 or k141_99_91

Genes: k141_123_35, k141_65_13, k141_99_90, k141_90_69, k141_130_19, k141_130_20, k141_277_15, k141_29_51, k141_214_80, k141_295_72, k141_133_3, k141_258_1, k141_139_5, k141_25_6, k141_277_68, k141_295_75, k141_99_91, k141_65_12, k141_146_5, k141_26_1, k141_17_22, k141_251_52, k141_251_50